Nostoc-punctiforme (paromita98/RECONSTRUCTION-OF-GENOME-SCALE-METABOLIC-MODEL): ethanol degradation II
Organism: Nostoc punctiforme
43 reactions and 10 genes.

- H2O + NADP + 2,5-Dioxopentanoate <=> 2 H+ + 2-Oxoglutarate + NADPH in the cytosol. 2,5-dioxopentanoate:NADP+ 5-oxidoreductase (EC 1.2.1.26), encoded by NC_010628_1_1438451_1439875 or NC_010628_1_5750450_5749086 or NC_010628_1_6551287_6552795 or NC_010628_1_981508_982773.
- NAD + Ethanol <=> H+ + NADH + Acetaldehyde in the cytosol. Ethanol:NAD+ oxidoreductase (EC 1.1.1.1), encoded by NC_010628_1_7714506_7713340.
- H2O + NAD + Acetaldehyde => 2 H+ + NADH + Acetate in the cytosol. Acetaldehyde:NAD+ oxidoreductase (EC 1.2.1.3, 1.1.1.70), encoded by NC_010628_1_1438406_1439881 or NC_010628_1_6551287_6552795 or NC_010628_1_981508_982773.
- ATP + CoA + Acetate => PPi + H+ + AMP + Acetyl-CoA in the cytosol. Acetate:CoA ligase (AMP-forming) (EC 6.2.1.1), encoded by NC_010628_1_7747440_7745488.
- ATP + Acetate => PPi + Acetyl adenylate in the cytosol. ATP:acetate adenylyltransferase (EC 6.2.1.1), encoded by NC_010628_1_7747440_7745488.
- CoA + Acetyl adenylate => H+ + AMP + Acetyl-CoA in the cytosol. acetyl adenylate:CoA acetyltransferase (EC 6.2.1.1), encoded by NC_010628_1_7747440_7745488.
- 2 H+ + NADH + beta-Alanine <=> H2O + NAD + 3-Aminopropanal in the cytosol. 3-aminopropanal:NAD+ oxidoreductase (EC 1.2.1.3, 1.1.1.70), encoded by NC_010628_1_1438406_1439881 or NC_010628_1_6551287_6552795 or NC_010628_1_981508_982773.
- NAD + Glycerol <=> H+ + NADH + D-Glyceraldehyde in the cytosol. Glycerol:NAD+ oxidoreductase (EC 1.1.1.1), encoded by NC_010628_1_2990710_2989949 or NC_010628_1_7714506_7713340.
- H2O + NAD + D-Glyceraldehyde => 2 H+ + NADH + Glycerate in the cytosol. D-Glyceraldehyde:NAD+ oxidoreductase (EC 1.2.1.3, 1.1.1.70), encoded by NC_010628_1_1438439_1439884 or NC_010628_1_6551287_6552795 or NC_010628_1_981508_982773.
- H2O + NADP + 4-Aminobutanal => 2 H+ + NADPH + GABA in the cytosol. 4-Aminobutyraldehyde:NAD+ oxidoreductase (EC 1.2.1.3, 1.1.1.70), encoded by NC_010628_1_1438439_1439884 or NC_010628_1_6551287_6552795 or NC_010628_1_981508_982773.
- NAD + Retinol <=> H+ + NADH + Retinal in the cytosol. Retinol:NAD+ oxidoreductase (EC 1.1.1.1), encoded by NC_010628_1_7714506_7713340.
- H+ + NADH + Propanal <=> NAD + Optal in the cytosol. Propane-1,3-diol:NAD+ 1-oxidoreductase (EC 1.1.1.1), encoded by NC_010628_1_7714506_7713340.
- H2O + NAD + 4-Aminobutanal => 2 H+ + NADH + GABA in the cytosol. 4-aminobutanal:NAD+ 1-oxidoreductase (EC 1.2.1.3, 1.1.1.70), encoded by NC_010628_1_1438439_1439884 or NC_010628_1_6551287_6552795 or NC_010628_1_981508_982773.
- NAD + 2-phenylethanol <=> H+ + NADH + alpha-Tolualdehyde in the cytosol. Phenylethylalcohol:NAD+ oxidoreductase (EC 1.1.1.1), encoded by NC_010628_1_7714506_7713340.
- H2O + NAD + Indoleacetaldehyde <=> 2 H+ + NADH + Indoleacetate in the cytosol. Indole-3-acetaldehyde:NAD+ oxidoreductase (EC 1.2.1.3, 1.1.1.70), encoded by NC_010628_1_1438439_1439884 or NC_010628_1_6551287_6552795 or NC_010628_1_981508_982773.
- H2O + NAD + 2-Propyn-1-al <=> 2 H+ + NADH + Propynoate in the cytosol. 2-Propyn-1-al:NAD+ oxidoreductase (EC 1.2.1.3, 1.1.1.70), encoded by NC_010628_1_1438439_1439884 or NC_010628_1_6551287_6552795 or NC_010628_1_981508_982773.
- 2 H2O + NAD + Glucurone => 3 H+ + NADH + D-Glucarate in the cytosol. D-Glucuronolactone:NAD+ oxidoreductase (EC 1.2.1.3, 1.1.1.70), encoded by NC_010628_1_1438439_1439884 or NC_010628_1_6551287_6552795 or NC_010628_1_981508_982773.
- H2O + NAD + 4-Trimethylammoniobutanal <=> 2 H+ + NADH + gamma-butyrobetaine in the cytosol. 4-Trimethylammoniobutanal:NAD+ 1-oxidoreductase (EC 1.2.1.3, 1.1.1.70), encoded by NC_010628_1_1438448_1439881 or NC_010628_1_5750450_5749086 or NC_010628_1_6551287_6552795 or NC_010628_1_981508_982773.
- H2O + NAD + Protocatechuatealdehyde <=> 2 H+ + NADH + Homoprotocatechuate in the cytosol. 3,4-Dihydroxyphenylacetaldehyde:NAD+ oxidoreductase (EC 1.2.1.3, 1.1.1.70), encoded by NC_010628_1_1438448_1439881 or NC_010628_1_6551287_6552795 or NC_010628_1_981508_982773.
- H2O + NAD + 3-Oxo-2-methylpropanoate <=> 2 H+ + NADH + Methylmalonate in the cytosol. (S)-Methylmalonate semialdehyde:NAD+ oxidoreductase (EC 1.2.1.3, 1.1.1.70), encoded by NC_010628_1_1438439_1439884 or NC_010628_1_6551287_6552795 or NC_010628_1_981508_982773.
- H2O + NAD + Imidazole acetaldehyde <=> 2 H+ + NADH + 4-Imidazoleacetate in the cytosol. Imidazole acetaldehyde:NAD+ oxidoreductase (EC 1.2.1.3, 1.1.1.70), encoded by NC_010628_1_1438439_1439884 or NC_010628_1_6551287_6552795 or NC_010628_1_981508_982773.
- NAD + Tyrosol <=> H+ + NADH + 4-Hydroxyphenylacetaldehyde in the cytosol. 4-Hydroxyphenylethanol:NAD+ oxidoreductase (EC 1.1.1.1), encoded by NC_010628_1_7714506_7713340.
- NAD + 5beta-Cholestane-3alpha,7alpha,26-triol <=> H+ + NADH + 3alpha,7alpha-Dihydroxy-5beta-cholestan-26-al in the cytosol. rxn03282 (EC 1.1.1.1), encoded by NC_010628_1_7714506_7713340.
- H2O + NAD + 3alpha,7alpha-Dihydroxy-5beta-cholestan-26-al <=> 2 H+ + NADH + 3alpha,7alpha-Dihydroxy-5beta-cholestanate in the cytosol. 3alpha,7alpha-Dihydroxy-5beta-cholestan-26-al:NAD+ oxidoreductase (EC 1.2.1.3, 1.1.1.70), encoded by NC_010628_1_1438439_1439884 or NC_010628_1_6551287_6552795 or NC_010628_1_981508_982773.
- NAD + 3,4-Dihydroxyphenylethyleneglycol <=> H+ + NADH + 3,4-Dihydroxymandelaldehyde in the cytosol. 3,4-Dihydroxyphenylethyleneglycol:NAD+ oxidoreductase (EC 1.1.1.1), encoded by NC_010628_1_7714506_7713340.
- H2O + NAD + 3,4-Dihydroxymandelaldehyde <=> 2 H+ + NADH + Dihydroxymandelic acid in the cytosol. 3,4-Dihydroxymandelaldehyde:NAD+ oxidoreductase (EC 1.2.1.3, 1.1.1.70), encoded by NC_010628_1_1438406_1439881 or NC_010628_1_6551287_6552795 or NC_010628_1_981508_982773.
- H2O + NAD + 3-Methoxy-4-hydroxyphenylglycolaldehyde <=> 2 H+ + NADH + Vanillylmandelic acid in the cytosol. 3-Methoxy-4-hydroxyphenylglycolaldehyde:NAD+ oxidoreductase (EC 1.2.1.3, 1.1.1.70), encoded by NC_010628_1_1438406_1439881 or NC_010628_1_6551287_6552795 or NC_010628_1_981508_982773.
- H2O + NAD + 5-Hydroxyindoleacetaldehyde <=> 2 H+ + NADH + 5-Hydroxyindoleacetate in the cytosol. 5-Hydroxyindoleacetaldehyde:NAD+ oxidoreductase (EC 1.2.1.3, 1.1.1.70), encoded by NC_010628_1_1438439_1439884 or NC_010628_1_6551287_6552795 or NC_010628_1_981508_982773.
- H2O + NAD + N4-Acetylaminobutanal <=> 2 H+ + NADH + 4-Acetamidobutanoate in the cytosol. N4-Acetylaminobutanal:NAD+ oxidoreductase (EC 1.2.1.3, 1.1.1.70), encoded by NC_010628_1_1438439_1439884 or NC_010628_1_6551287_6552795 or NC_010628_1_981508_982773.
- H2O + NAD + 2-Chloroethanal <=> 2 H+ + NADH + Chloroacetic acid in the cytosol. Chloroacetaldehyde:NAD+ oxidoreductase (EC 1.2.1.3, 1.1.1.70), encoded by NC_010628_1_1438439_1439884 or NC_010628_1_6551287_6552795 or NC_010628_1_981508_982773.
- NAD + Isoamyl alcohol <=> H+ + NADH + 3-Methylbutanal in the cytosol. 3-Methylbutanol:NAD(P) oxidoreductase (EC 1.1.1.1), encoded by NC_010628_1_7714506_7713340.
- H2O + NAD + Perillaldehyde <=> 2 H+ + NADH + Perillic acid in the cytosol. Aldehyde:NAD+ oxidoreductase (EC 1.2.1.3, 1.1.1.70), encoded by NC_010628_1_1438439_1439884 or NC_010628_1_6551287_6552795 or NC_010628_1_981508_982773.
- NAD + 1-Naphthalenemethanol <=> H+ + NADH + 1-Naphthaldehyde in the cytosol. 1-hydroxymethylnaphthalene:NAD+ oxidoreductase (EC 1.1.1.1), encoded by NC_010628_1_7714506_7713340.
- NAD + (2-Naphthyl)methanol <=> H+ + NADH + 2-Naphthaldehyde in the cytosol. (2-naphthyl)methanol:NAD+ oxidoreductase (EC 1.1.1.1), encoded by NC_010628_1_7714506_7713340.
- H+ + NADH + Chloral hydrate => H2O + NAD + Trichloroethanol in the cytosol. Trichloroethanol:NAD+ oxidoreductase (EC 1.1.1.1), encoded by NC_010628_1_7714506_7713340.
- H2O + NAD + octanal <=> 2 H+ + NADH + octanoate in the cytosol. 1-octanal dehydrogenase (NAD+) (EC 1.2.1.3, 1.1.1.70), encoded by NC_010628_1_1438439_1439884 or NC_010628_1_6551287_6552795 or NC_010628_1_981508_982773.
- H2O + NAD + 1-Octanal <=> 2 H+ + NADH + octanoate in the cytosol. fatty aldehyde dehydrogenase (EC 1.2.1.3, 1.1.1.70), encoded by NC_010628_1_1438439_1439884 or NC_010628_1_6551287_6552795 or NC_010628_1_981508_982773.
- H+ + NADH + Aldophosphamide <=> NAD + Alcophosphamide in the cytosol. alcophosphamide:NAD+ oxidoreductase (EC 1.1.1.1), encoded by NC_010628_1_7714506_7713340.
- NAD + 2-Phenyl-1,3-propanediol monocarbamate <=> H+ + NADH + 3-Carbamoyl-2-phenylpropionaldehyde in the cytosol. 2-phenyl-1,3-propanediol monocarbamate:NAD+ oxidoreductase (EC 1.1.1.1), encoded by NC_010628_1_7714506_7713340.
- NAD + 4-Hydroxy-5-phenyltetrahydro-1,3-oxazin-2-one <=> H+ + NADH + 5-Phenyl-1,3-oxazinane-2,4-dione in the cytosol. 4-hydroxy-5-phenyltetrahydro-1,3-oxazin-2-one:NAD+ oxidoreductase (EC 1.1.1.1), encoded by NC_010628_1_7714506_7713340.
- NAD + trans-3-Chloro-2-propene-1-ol <=> H+ + NADH + 3-Chloroallyl aldehyde in the cytosol. trans-3-Chloro-2-propene-1-ol:NAD+ oxidoreductase (EC 1.1.1.1), encoded by NC_010628_1_7714506_7713340.
- NAD + cis-3-Chloro-2-propene-1-ol <=> H+ + NADH + cis-3-Chloroallyl aldehyde in the cytosol. cis-3-Chloro-2-propene-1-ol:NAD+ oxidoreductase (EC 1.1.1.1), encoded by NC_010628_1_7714506_7713340.
- H2O + NAD + 3-Butyn-1-al <=> 2 H+ + NADH + 3-Butynoate in the cytosol. 3-Butyn-1-al:NAD+ oxidoreductase (EC 1.2.1.3, 1.1.1.70), encoded by NC_010628_1_1438439_1439884 or NC_010628_1_6551287_6552795 or NC_010628_1_981508_982773.

Genes: NC_010628_1_7747440_7745488, NC_010628_1_1438451_1439875, NC_010628_1_5750450_5749086, NC_010628_1_6551287_6552795, NC_010628_1_981508_982773, NC_010628_1_1438406_1439881, NC_010628_1_7714506_7713340, NC_010628_1_2990710_2989949, NC_010628_1_1438439_1439884, NC_010628_1_1438448_1439881